One subsystem of universe_cyanobacteria (cdanielmachado/carveme), a genome-scale metabolic model of an organism or community that the file does not name: 6 reactions.
The model file names no subsystems; reactions are grouped by the subsystem or pathway that their identifiers have in BiGG, VMH, KEGG or MetaCyc, so a group may be only a fragment of its pathway.

1. Se-Adenosylselenohomocysteine hydrolase, EC 3.3.1.1
   H2O + Se-Adenosylselenohomocysteine => Adenosine + Selenohomocysteine + H+  (cytosol)

2. Se-Adenosylselenohomocysteine hydrolase, EC 3.3.1.1
   H2O + Se-Adenosylselenohomocysteine <=> Adenosine + H+ + Selenohomocysteine  (cytosol)

3. Selenate adenylyltransferase, EC 2.7.7.4
   ATP + H+ + Selenate => Adenylylselenate + Diphosphate  (cytosol)

4. Adenylyl-selenate kinase, EC 2.7.1.25
   Adenylylselenate + ATP => 3'-Phosphoadenylylselenate + ADP + H+  (cytosol)

5. O3-Acetyl-L-serine acetate-lyase (adding hydrogen sulfide), cytosol, EC 2.5.1.47
   O-Acetyl-L-serine + Selenide => Acetate + Selenocysteine  (cytosol)

6. Selenocysteine lyase (nadph)
   Nicotinamide adenine dinucleotide phosphate - reduced + Selenocysteine => L-Alanine + Nicotinamide adenine dinucleotide phosphate + Selenide  (cytosol)

Subsystem: Selenoamino acid metabolism